Riboflavin metabolism in an organism or community that the file does not name
Subsystem of SRR9220534.asm1 (Gibbons-Lab/2021_microbiome_course_data), a genome-scale metabolic model of an organism or community that the file does not name. It holds 3 reactions and 7 genes.
The model file names no subsystems; reactions are grouped by the subsystem or pathway that their identifiers have in BiGG, VMH, KEGG or MetaCyc, so a group may be only a fragment of its pathway.

1. Acid phosphatase (FMN) (ACP1_FMN), EC 3.1.3.102, 3.1.3.2
   FMN C17H19N4O9P + H2O => Phosphate + Riboflavin C17H20N4O6  (cytosol)
   Genes: k141_105_48 or k141_108_87 or k141_30_43 or k141_52_37

2. GTP cyclohydrolase II (GTPCII)
   GTP + 3 H2O => 2 5 Diamino 6 hydroxy 4 5 phosphoribosylamino pyrimidine + Formate + 2 H+ + Diphosphate  (cytosol)
   Genes: k141_108_434 or k141_20_114

3. Diaminohydroxyphosphoribosylaminopyrimidine deaminase (DHPPDA)
   2 5 Diamino 6 hydroxy 4 5 phosphoribosylamino pyrimidine + H2O + H+ => 5-Amino-6-(5'-phosphoribosylamino)uracil + Ammonium  (cytosol)
   Genes: k141_105_82